filtered-Reactions.tbl (DriesClose/Validation-PaRMMoSaHN): octane oxidation
Organism: an organism or community that the file does not name
23 reactions and 2 genes.

1. 2,5-dioxopentanoate:NADP+ 5-oxidoreductase, EC 1.2.1.3, 1.1.1.70
   H2O + NADP + 2,5-Dioxopentanoate <-> 2 H+ + 2-Oxoglutarate + NADPH  (cytosol)
   Genes: OCPOBL_10960 or OCPOBL_13455

2. Acetaldehyde:NAD+ oxidoreductase, EC 1.2.1.3, 1.1.1.70
   H2O + NAD + Acetaldehyde -> 2 H+ + NADH + Acetate  (cytosol)
   Genes: OCPOBL_10960 or OCPOBL_13455

3. 3-aminopropanal:NAD+ oxidoreductase, EC 1.2.1.3, 1.1.1.70
   2 H+ + NADH + beta-Alanine <-> H2O + NAD + 3-Aminopropanal  (cytosol)
   Genes: OCPOBL_10960 or OCPOBL_13455

4. D-Glyceraldehyde:NAD+ oxidoreductase, EC 1.2.1.3, 1.1.1.70
   H2O + NAD + D-Glyceraldehyde -> 2 H+ + NADH + Glycerate  (cytosol)
   Genes: OCPOBL_10960 or OCPOBL_13455

5. 4-Aminobutyraldehyde:NAD+ oxidoreductase, EC 1.2.1.3, 1.1.1.70
   H2O + NADP + 4-Aminobutanal -> 2 H+ + NADPH + GABA  (cytosol)
   Genes: OCPOBL_10960 or OCPOBL_13455

6. 4-aminobutanal:NAD+ 1-oxidoreductase, EC 1.2.1.3, 1.1.1.70
   H2O + NAD + 4-Aminobutanal -> 2 H+ + NADH + GABA  (cytosol)
   Genes: OCPOBL_10960 or OCPOBL_13455

7. Indole-3-acetaldehyde:NAD+ oxidoreductase, EC 1.2.1.3, 1.1.1.70
   H2O + NAD + Indoleacetaldehyde <-> 2 H+ + NADH + Indoleacetate  (cytosol)
   Genes: OCPOBL_10960 or OCPOBL_13455

8. 2-Propyn-1-al:NAD+ oxidoreductase, EC 1.2.1.3, 1.1.1.70
   H2O + NAD + 2-Propyn-1-al <-> 2 H+ + NADH + Propynoate  (cytosol)
   Genes: OCPOBL_10960 or OCPOBL_13455

9. D-Glucuronolactone:NAD+ oxidoreductase, EC 1.2.1.3, 1.1.1.70
   2 H2O + NAD + Glucurone -> 3 H+ + NADH + D-Glucarate  (cytosol)
   Genes: OCPOBL_10960 or OCPOBL_13455

10. 4-Trimethylammoniobutanal:NAD+ 1-oxidoreductase, EC 1.2.1.3, 1.1.1.70
   H2O + NAD + 4-Trimethylammoniobutanal <-> 2 H+ + NADH + gamma-butyrobetaine  (cytosol)
   Genes: OCPOBL_10960 or OCPOBL_13455

11. 3,4-Dihydroxyphenylacetaldehyde:NAD+ oxidoreductase, EC 1.2.1.3, 1.1.1.70
   H2O + NAD + Protocatechuatealdehyde <-> 2 H+ + NADH + Homoprotocatechuate  (cytosol)
   Genes: OCPOBL_10960 or OCPOBL_13455

12. (S)-Methylmalonate semialdehyde:NAD+ oxidoreductase, EC 1.2.1.3, 1.1.1.70
   H2O + NAD + 3-Oxo-2-methylpropanoate <-> 2 H+ + NADH + Methylmalonate  (cytosol)
   Genes: OCPOBL_10960 or OCPOBL_13455

13. Imidazole acetaldehyde:NAD+ oxidoreductase, EC 1.2.1.3, 1.1.1.70
   H2O + NAD + Imidazole acetaldehyde <-> 2 H+ + NADH + 4-Imidazoleacetate  (cytosol)
   Genes: OCPOBL_10960 or OCPOBL_13455

14. 3alpha,7alpha-Dihydroxy-5beta-cholestan-26-al:NAD+ oxidoreductase, EC 1.2.1.3, 1.1.1.70
   H2O + NAD + 3alpha,7alpha-Dihydroxy-5beta-cholestan-26-al <-> 2 H+ + NADH + 3alpha,7alpha-Dihydroxy-5beta-cholestanate  (cytosol)
   Genes: OCPOBL_10960 or OCPOBL_13455

15. 3,4-Dihydroxymandelaldehyde:NAD+ oxidoreductase, EC 1.2.1.3, 1.1.1.70
   H2O + NAD + 3,4-Dihydroxymandelaldehyde <-> 2 H+ + NADH + Dihydroxymandelic acid  (cytosol)
   Genes: OCPOBL_10960 or OCPOBL_13455

16. 3-Methoxy-4-hydroxyphenylglycolaldehyde:NAD+ oxidoreductase, EC 1.2.1.3, 1.1.1.70
   H2O + NAD + 3-Methoxy-4-hydroxyphenylglycolaldehyde <-> 2 H+ + NADH + Vanillylmandelic acid  (cytosol)
   Genes: OCPOBL_10960 or OCPOBL_13455

17. 5-Hydroxyindoleacetaldehyde:NAD+ oxidoreductase, EC 1.2.1.3, 1.1.1.70
   H2O + NAD + 5-Hydroxyindoleacetaldehyde <-> 2 H+ + NADH + 5-Hydroxyindoleacetate  (cytosol)
   Genes: OCPOBL_10960 or OCPOBL_13455

18. N4-Acetylaminobutanal:NAD+ oxidoreductase, EC 1.2.1.3, 1.1.1.70
   H2O + NAD + N4-Acetylaminobutanal <-> 2 H+ + NADH + 4-Acetamidobutanoate  (cytosol)
   Genes: OCPOBL_10960 or OCPOBL_13455

19. Chloroacetaldehyde:NAD+ oxidoreductase, EC 1.2.1.3, 1.1.1.70
   H2O + NAD + 2-Chloroethanal <-> 2 H+ + NADH + Chloroacetic acid  (cytosol)
   Genes: OCPOBL_10960 or OCPOBL_13455

20. Aldehyde:NAD+ oxidoreductase, EC 1.2.1.3, 1.1.1.70
   H2O + NAD + Perillaldehyde <-> 2 H+ + NADH + Perillic acid  (cytosol)
   Genes: OCPOBL_10960 or OCPOBL_13455

21. 1-octanal dehydrogenase (NAD+), EC 1.2.1.3, 1.1.1.70
   H2O + NAD + octanal <-> 2 H+ + NADH + octanoate  (cytosol)
   Genes: OCPOBL_10960 or OCPOBL_13455

22. 3-Butyn-1-al:NAD+ oxidoreductase, EC 1.2.1.3, 1.1.1.70
   H2O + NAD + 3-Butyn-1-al <-> 2 H+ + NADH + 3-Butynoate  (cytosol)
   Genes: OCPOBL_10960 or OCPOBL_13455

23. ALDEHYDE DEHYDROGENASE, EC 1.2.1.3, 1.1.1.70
   H2O + NAD + 2-Oxopropanal -> Pyruvate + 2 H+ + NADH  (cytosol)
   Genes: OCPOBL_10960 or OCPOBL_13455

Genes: OCPOBL_10960, OCPOBL_13455